O-glycan degradation in Klebsiella pneumoniae subsp pneumoniae KPNIH8
Subsystem of AGORA2 Klebsiella pneumoniae subsp pneumoniae KPNIH8, a genome-scale metabolic model of Klebsiella pneumoniae subsp pneumoniae KPNIH8, version 2.01. It holds 5 reactions and 7 genes.
Reactions are grouped by the subsystem they have in other AGORA2 strains.

1. GD1b synthase
   CMP-N-acetyl-beta-neuraminate(2-) + ganglioside GM1 ⇌ CMP + GD1b + H+  (cytoplasm)
   Genes: WP_004151341.1 or KPNIH8_RS21330

2. GD2 synthase
   N-Acetyl-D-galactosaminyl-1,4-beta-N-acetylneuraminyl-2,3-alpha-D- galactosyl-1,4-beta-D-glucosylceramide + CMP-N-acetyl-beta-neuraminate(2-) ⇌ CMP + GD2 + H+  (cytoplasm)
   Genes: WP_004151341.1 or KPNIH8_RS21330

3. GQ1 synthase
   CMP-N-acetyl-beta-neuraminate(2-) + GT1a ⇌ CMP + GQ1 + H+  (cytoplasm)
   Genes: WP_004151341.1 or KPNIH8_RS21330

4. GT1b synthase
   CMP-N-acetyl-beta-neuraminate(2-) + N-acetylneuraminosyl-D-galactosyl-N-acetyl-D-galactosaminyl-(N-acetylneuraminosyl)-D-galactosyl-D-glucosylceramide dianion ⇌ CMP + GT1b + H+  (cytoplasm)
   Genes: WP_004151341.1 or KPNIH8_RS21330

5. Sialidase, Cytosol (Neu2)
   GT1b + H2O → N-acetylneuraminate + GD1b  (cytoplasm)
   Genes: KPNIH8_RS17430 or KPNIH8_RS18825 or KPNIH8_RS22525 or WP_002912825.1 or WP_004151964.1

Genes: WP_004151341.1, KPNIH8_RS21330, KPNIH8_RS17430, KPNIH8_RS18825, KPNIH8_RS22525, WP_002912825.1, WP_004151964.1